One subsystem of KBase model GCF_001021385.1, a genome-scale metabolic model of Mycobacterium sp. EPa45: 13 reactions and 9 genes.
The model file names no subsystems; reactions are grouped by the subsystem or pathway that their identifiers have in BiGG, VMH, KEGG or MetaCyc, so a group may be only a fragment of its pathway.

reaction | equation | compartment | EC | gene rule | PMID
chorismate:L-glutamine aminotransferase | L-Glutamine + Chorismate <=> L-Glutamate + ADC | cytosol | 2.6.1.85 | (AB431_RS04590 and AB431_RS00120) or AB431_RS00120 or (AB431_RS23675 and AB431_RS04590) | -
7,8-dihydropteroate:L-glutamate ligase (ADP-forming) | ATP + L-Glutamate + Dihydropteroate => ADP + Phosphate + H+ + Dihydrofolate | cytosol | 6.3.2.12, 6.3.2.17 | AB431_RS20270 | -
Tetrahydrofolate:L-glutamate gamma-ligase (ADP-forming) | ATP + L-Glutamate + Tetrahydrofolate => ADP + Phosphate + H+ + THF-L-glutamate | cytosol | 6.3.2.17 | AB431_RS20270 | -
4-amino-4-deoxychorismate pyruvate-lyase | ADC => Pyruvate + H+ + ABEE | cytosol | 4.1.3.38 | AB431_RS25310 | -
2-amino-4-hydroxy-6-hydroxymethyl-7,8-dihydropteridine-diphosphate:4-aminobenzoate 2-amino-4-hydroxydihydropteridine-6-methenyltransferase | ABEE + 2-Amino-4-hydroxy-6-hydroxymethyl-7-8-dihydropteridinediphosphate => PPi + H+ + Dihydropteroate | cytosol | 2.5.1.15 | AB431_RS26780 | -
2-amino-4-hydroxy-6-hydroxymethyl-7,8-dihydropteridine:4-aminobenzoate 2-amino-4-hydroxydihydropteridine-6-methenyltransferase | ABEE + 6-hydroxymethyl dihydropterin <=> H2O + Dihydropteroate | cytosol | 2.5.1.15 | AB431_RS26780 | -
GTP 8,9-hydrolase | H2O + GTP => Formamidopyrimidine nucleoside triphosphate | cytosol | 3.5.4.16 | AB431_RS26785 | -
formamidopyrimidine nucleoside triphosphate amidohydrolase | H2O + Formamidopyrimidine nucleoside triphosphate <=> Formate + H+ + 2,5-Diaminopyrimidine nucleoside triphosphate | cytosol | 3.5.4.16 | AB431_RS26785 | -
2,5-Diaminopyrimidine nucleoside triphosphate mutase | 2,5-Diaminopyrimidine nucleoside triphosphate <=> 2,5-Diamino-6-(5'-triphosphoryl-3',4'-trihydroxy-2'-oxopentyl)- amino-4-oxopyrimidine | cytosol | 3.5.4.16 | AB431_RS26785 | -
2-Amino-4-hydroxy-6-(erythro-1,2,3-trihydroxypropyl) dihydropteridine triphosphate hydrolase | 2,5-Diamino-6-(5'-triphosphoryl-3',4'-trihydroxy-2'-oxopentyl)- amino-4-oxopyrimidine => H2O + 7,8-Dihydroneopterin 3'-triphosphate | cytosol | 3.5.4.16 | AB431_RS26785 | -
2-Amino-4-hydroxy-6-(erythro-1,2,3-trihydroxypropyl) dihydropteridine triphosphate phosphohydrolase (alkaline optimum) | 3 H2O + 7,8-Dihydroneopterin 3'-triphosphate => 3 Phosphate + 3 H+ + Dihydroneopterin | cytosol | 3.1.3.1 | - | -
2-amino-4-hydroxy-6-(D-erythro-1,2,3-trihydroxypropyl)-7,8-dihydropteridine glycolaldehyde-lyase | Dihydroneopterin <=> Glycolaldehyde + 6-hydroxymethyl dihydropterin | cytosol | 4.1.2.25 | AB431_RS26775 | -
ATP:2-amino-4-hydroxy-6-hydroxymethyl-7,8-dihydropteridine 6'-pyrophosphotransferase | ATP + 6-hydroxymethyl dihydropterin <=> AMP + H+ + 2-Amino-4-hydroxy-6-hydroxymethyl-7-8-dihydropteridinediphosphate | cytosol | 2.7.6.3 | AB431_RS26770 | -

Genes: AB431_RS26780, AB431_RS26775, AB431_RS26785, AB431_RS26770, AB431_RS25310, AB431_RS04590, AB431_RS00120, AB431_RS23675, AB431_RS20270

Subsystem: Folate biosynthesis